Gut microbiome atlas model msp_0031, a genome-scale metabolic model of Bacteroides stercoris (metagenomic species pangenome msp_0031): subsystems with one or two reactions
The model file names no subsystems; reactions are grouped by the subsystem or pathway that their identifiers have in BiGG, VMH, KEGG or MetaCyc, so a group may be only a fragment of its pathway.

- H2O + PPi -> 2 Phosphate + 2 H+ in the cytosol. Pyrophosphate phosphohydrolase (EC 3.6.1.1), no gene assigned.
Subsystem: (aminomethyl)phosphonate degradation

- 2 Putrescine <-> NH3 + Homospermidine in the cytosol. Putrescine:putrescine 4-aminobutyltransferase (ammonia-forming) (EC 2.5.1.44), no gene assigned.
Subsystem: Tropane, piperidine and pyridine alkaloid biosynthesis

- H2O + N-(6-Aminohexanoyl)-6-aminohexanoate <-> 2 Epsilcapramine in the cytosol. N-(6-Aminohexanoyl)-6-aminohexanoate amidohydrolase (EC 3.5.1.46), no gene assigned.
Subsystem: nylon-6 oligomer degradation

- NAD + CoA + Pyruvate -> NADH + CO2 + Acetyl-CoA in the cytosol. pyruvate:NAD+ 2-oxidoreductase (CoA-acetylating) (EC 1.2.4.1, 1.8.1.4, 2.3.1.12, 1.2.1.51), no gene assigned.
Subsystem: pyruvate fermentation to acetate and lactate I

- 2 O2- -> O2 + H2O2 in the cytosol. Superoxide:superoxide oxidoreductase (EC 1.15.1.1), no gene assigned.
Subsystem: superoxide radicals degradation

- H2O + Glucose-1-phosphate -> Phosphate + D-Glucose + H+ in the cytosol. D-Glucose-1-phosphate phosphohydrolase (EC 3.1.3.10), no gene assigned.
Subsystem: glucose and glucose-1-phosphate degradation

- H2O + GTP -> Formate + H+ + 7,8-Dihydroneopterin 3'-triphosphate in the cytosol. GTP 7,8-8,9-dihydrolase (EC 3.5.4.16), no gene assigned.
Subsystem: superpathway of chorismate metabolism

- MTTL + O-Acetyl-L-homoserine -> Acetate + L-Methionine + H+ in the cytosol. O-Acetyl-L-homoserine acetate-lyase (adding methanethiol) (EC 2.5.1.49, 4.2.99.10), no gene assigned.
Subsystem: S-methyl-5-thio-alpha-D-ribose 1-phosphate degradation II

- NADP + D-glucose-6-phosphate <-> NADPH + H+ + 6-phospho-D-glucono-1-5-lactone in the cytosol. D-Glucose-6-phosphate:NADP+ 1-oxoreductase (EC 1.1.1.49), no gene assigned.
Subsystem: pentose phosphate pathway (oxidative branch) I

- UDP-glucose + D-glucose-6-phosphate <-> UDP + Trehalose 6-phosphate in the cytosol. UDPglucose:D-glucose-6-phosphate 1-alpha-D-glucosyltransferase (EC 2.4.1.15), no gene assigned.
Subsystem: trehalose biosynthesis I

- D-Glucose + D-Fructose -> Gluconolactone + Sorbitol in the cytosol. D-Glucose:D-fructose oxidoreductase (EC 1.1.99.28), no gene assigned.
Subsystem: sorbitol biosynthesis II

- ATP + CoA + H+ + Propionate -> PPi + AMP + Propionyl-CoA in the cytosol. Propanoate:CoA ligase (AMP-forming) (EC 6.2.1.17, 6.2.1.1), no gene assigned.
Subsystem: beta-alanine biosynthesis II

- Phosphoenolpyruvate + Glycerone -> Pyruvate + Glycerone-phosphate in the cytosol. Phosphoenolpyruvate:glycerone phosphotransferase (EC 2.7.1.121), no gene assigned.
Subsystem: glycerol degradation V

- H2O + Choline sulfate -> Sulfate + H+ + Choline in the cytosol. Choline sulfate sulfohydrolase (EC 3.1.6.6), no gene assigned.
Subsystem: choline-O-sulfate degradation

- D-fructose-6-phosphate + Glyceraldehyde3-phosphate <-> D-Xylulose5-phosphate + D-Erythrose4-phosphate in the cytosol. D-Fructose 6-phosphate:D-glyceraldehyde-3-phosphate glycolaldehyde (EC 2.2.1.1), no gene assigned.
- Sedoheptulose 1,7-bisphosphate <-> Glycerone-phosphate + D-Erythrose4-phosphate in the cytosol. Sedoheptulose 1,7-bisphosphate D-glyceraldehyde-3-phosphate-lyase (EC 4.1.2.13), no gene assigned.
Subsystem: Carbon fixation in photosynthetic organisms

- HMG-CoA <-> Acetyl-CoA + Acetoacetate in the cytosol. (S)-3-Hydroxy-3-methylglutaryl-CoA acetoacetate-lyase (EC 4.1.3.4), no gene assigned.
- NAD + (R)-3-Hydroxybutanoate <-> NADH + H+ + Acetoacetate in the cytosol. (R)-3-Hydroxybutanoate:NAD+ oxidoreductase (EC 1.1.1.30), no gene assigned.
Subsystem: Synthesis and degradation of ketone bodies

- D-Arabinose5-phosphate <-> D-Ribulose5-phosphate in the cytosol. D-Arabinose-5-phosphate ketol-isomerase (EC 5.3.1.13), no gene assigned.
Subsystem: superpathway of (Kdo)2-lipid A biosynthesis

- UDP-galactose + Undecaprenylphosphate <-> UMP + alpha-D-Galactosyl-diphosphoundecaprenol in the cytosol. UDP galactose:undecaprenyl-phosphate galactose phosphotransferase (EC 2.7.8.6), no gene assigned.
Subsystem: succinoglycan biosynthesis

- NADH + H+ + 5-Dehydrogluconate -> NAD + GLCN in the cytosol. D-Gluconate:NAD+ 5-oxidoreductase (EC 1.1.1.69), no gene assigned.
- NADPH + H+ + 5-Dehydrogluconate -> NADP + GLCN in the cytosol. D-Gluconate:NADP+ 5-oxidoreductase (EC 1.1.1.69), no gene assigned.
Subsystem: L-idonate degradation

- ATP + Sedoheptulose7-phosphate -> ADP + Sedoheptulose 1,7-bisphosphate in the cytosol. ATP:Sedoheptulose 7-phosphate 1-phosphotransferase (EC 2.7.1.11), no gene assigned.
Subsystem: sedoheptulose bisphosphate bypass

- Putrescine + Spermidine <-> 1,3-Propanediamine + Homospermidine in the cytosol. Spermidine:putrescine 4-aminobutyltransferase (EC 2.5.1.45, 2.5.1.44), no gene assigned.
Subsystem: homospermidine biosynthesis

- Pyruvate + L-Aspartate4-semialdehyde -> 2 H2O + H+ + Dihydrodipicolinate in the cytosol. L-Aspartate-4-semialdehyde hydro-lyase (adding pyruvate and (EC 4.2.1.52), no gene assigned.
Subsystem: L-lysine biosynthesis I

- ATP + CoA + Itaconate <-> ADP + Phosphate + Itaconyl-CoA in the cytosol. Itaconate:CoA ligase (ADP-forming) (EC 6.2.1.5), no gene assigned.
Subsystem: C5-Branched dibasic acid metabolism

- NADH + H+ + 3alpha,12alpha-Dihydroxy-7-oxo-5beta-cholanate -> NAD + Cholate in the cytosol. 3alpha,7alpha,12alpha-Trihydroxy-5beta-cholanate:NAD+ (EC 1.1.1.159), no gene assigned.
Subsystem: glycocholate metabolism (bacteria)

- NADP + Hg -> NADPH + H+ + Hg2+ in the cytosol. Hg:NADP+ oxidoreductase (EC 1.16.1.1), no gene assigned.
Subsystem: phenylmercury acetate degradation

- H2O + 4-Nitrophenyl phosphate -> Phosphate + H+ + PNP in the cytosol. 4-Nitrophenyl phosphate phosphohydrolase (EC 3.1.3.1, 3.1.3.2, 3.1.3.41), no gene assigned.
- H2O + Benzamide -> NH3 + Benzoate in the cytosol. Acylamide aminohydrolase (EC 3.5.1.4), no gene assigned.
Subsystem: Aminobenzoate degradation

- H2O + Cephalosporin C -> Acetate + H+ + Deacetylcephalosporin C in the cytosol. Cephalosporin-C acetylhdrolase (EC 3.1.1.41), no gene assigned.
- H2O + Penam -> H+ + Penicilloic acid in the cytosol. Penicillin hydrolase (EC 3.5.2.6), no gene assigned.
Subsystem: Penicillin and cephalosporin biosynthesis

- NADH + H+ + D-Lactaldehyde -> NAD + (R)-1,2-Propanediol in the cytosol. (R)-Propane-1,2-diol:NAD+ oxidoreductase (EC 1.1.1.77), no gene assigned.
Subsystem: methylglyoxal degradation VI

- O-Acetyl-L-serine + Selenide <-> Acetate + H+ + Selenocysteine in the cytosol. O3-Acetyl-L-serine acetate-lyase (adding hydrogen sulfide) (EC 2.5.1.47), no gene assigned.
Subsystem: superpathway of seleno-compound metabolism

- Muconolactone <-> H+ + cis,cis-Muconate in the cytosol. 2,5-Dihydro-5-oxofuran-2-acetate lyase (decyclizing) (EC 5.5.1.1), no gene assigned.
Subsystem: catechol degradation to beta-ketoadipate

- H2O + NADP + 2,4-Diaminopentanoate <-> NADPH + NH3 + H+ + 2-Amino-4-oxopentanoate in the cytosol. D-threo-2,4-diaminopentanoate:NADP+ oxidoreductase(phosphorylating) (EC 1.2.1.12, 1.4.1.12), no gene assigned.
Subsystem: D-Arginine and D-ornithine metabolism

- S-Adenosyl-L-methionine + Zymosterol -> S-Adenosyl-homocysteine + H+ + Fecosterol in the cytosol. S-Adenosyl-L-methionine:zymosterol C-methyltransferase (EC 2.1.1.41), no gene assigned.
- S-Adenosyl-L-methionine + Cycloartenol -> S-Adenosyl-homocysteine + H+ + 24-Methylenecycloartanol in the cytosol. rxn07312 (EC 2.1.1.41), no gene assigned.
Subsystem: Steroid biosynthesis

- H2O + 3-Ketolactose -> beta-D-Glucose + 3-Keto-beta-D-galactose in the cytosol. 3-Ketolactose galactohydrolase (EC 3.2.1.23), no gene assigned.
Subsystem: lactose degradation II

- H2O + beta-D-Glucosyl-2-coumarinate -> D-Glucose + 2-Coumarinate in the cytosol. beta-D-Glucosyl-2-coumarinate glucohydrolase (EC 3.2.1.21), no gene assigned.
- S-Adenosyl-L-methionine + 5-Hydroxyferuloyl-CoA <-> S-Adenosyl-homocysteine + H+ + Sinapoyl-CoA in the cytosol. S-adenosyl-L-methionine:caffeoyl-CoA 3-O-methyltransferase (EC 2.1.1.104), no gene assigned.
Subsystem: Phenylpropanoid biosynthesis

- NAD + Phthalate-4,5-cis-dihydrodiol -> NADH + H+ + 4,5-Dihydroxyphthalate in the cytosol. cis-4,5-dihydroxycyclohexa-1(6),2-diene-1,2-dicarboxylate:NAD+ (EC 1.3.1.64), no gene assigned.
Subsystem: Polycyclic aromatic hydrocarbon degradation

- 4-Methylmuconolactone <-> H+ + 3-Methyl-cis,cis-muconate in the cytosol. 4-Methylmuconolactone lyase (decyclizing) (EC 5.5.1.1), no gene assigned.
- Succinyl-CoA + Benzylsuccinate <-> Succinate + Benzylsuccinyl-CoA in the cytosol. rxn03868 (EC 2.8.3.15), no gene assigned.
Subsystem: Toluene degradation

- Acetate + Lactoyl-CoA <-> Acetyl-CoA + L-Lactate in the cytosol. rxn03798 (EC 2.8.3.1), no gene assigned.
- H2O + Acrylamide -> NH3 + Acrylate in the cytosol. AMID5 (EC 3.5.1.4), no gene assigned.
Subsystem: Styrene degradation

- UDP-N-acetyl-D-mannosamine + Undecaprenyl diphospho N-acetyl-glucosamine <-> UDP + N-Acetyl-beta-D-mannosaminyl-1,4-N-acetyl-D- glucosaminyldiphosphoundecaprenol in the cytosol. UDP-N-acetyl-D-mannosamine:N-acetyl-beta-D- (EC 2.4.1.187), no gene assigned.
Subsystem: poly(ribitol phosphate) wall teichoic acid biosynthesis I (B. subtilis)

- NADPH + H+ + Acetoacetyl-CoA -> NADP + 3-Hydroxybutanoyl-CoA in the cytosol. (S)-3-Hydroxybutanoyl-CoA:NADP+ oxidoreductase (EC 1.1.1.157), no gene assigned.
Subsystem: acetyl-CoA fermentation to butanoate II

- NADH + FMN + H+ -> NAD + FMNH2 in the cytosol. FMNH2:NAD+ oxidoreductase (EC 1.5.1.29), no gene assigned.
- NADPH + FMN + H+ -> NADP + FMNH2 in the cytosol. FMNH2:NADP+ oxidoreductase (EC 1.5.1.29), no gene assigned.
Subsystem: Butirosin and neomycin biosynthesis

- NADH + O2 + H+ + (+)-Limonene -> H2O + NAD + Limonene oxide in the cytosol. (+)-limonene,NADH:oxygen oxidoreductase (EC 1.14.13.-), no gene assigned.
Subsystem: Limonene and pinene degradation

- 2 S-Adenosyl-L-methionine + dTDP-3-amino-3,6-dideoxy-D-glucose -> 2 S-Adenosyl-homocysteine + 2 H+ + dTDP-D-mycaminose in the cytosol. rxn04301 (EC 2.1.1.235), no gene assigned.
Subsystem: Polyketide sugar unit biosynthesis

- ribose-5-phosphate + Aminofructose 6-phosphate -> Sedoheptulose7-phosphate + Iminoerythrose 4-phosphate in the cytosol. sedoheptulose-7-phosphate:D-glyceraldehyde-3-phosphate (EC 2.2.1.1), no gene assigned.
Subsystem: Biosynthesis of ansamycins

- NADP + 1,2-Dihydronaphthalene-1,2-diol -> NADPH + H+ + 1,2-Naphthalenediol in the cytosol. 1,2-Dihydronaphthalene-1,2-diol dehydrogenase (EC 1.3.1.20), no gene assigned.
Subsystem: Metabolism of xenobiotics by cytochrome P450

- GDP-4-dehydro-D-rhamnose <-> GDP-4-keto-6-L-deoxygalactose in the cytosol. rxn04865 (EC 1.1.1.271), no gene assigned.
Subsystem: colanic acid building blocks biosynthesis

- S-Adenosyl-homocysteine + H+ + Precorrin 2 -> S-Adenosyl-L-methionine + Precorrin 1 in the cytosol. S-adenosyl-L-methionine:precorrin-1 C-methyltransferase (EC 2.1.1.107), no gene assigned.
- S-Adenosyl-homocysteine + H+ + Precorrin 1 -> S-Adenosyl-L-methionine + UroporphyrinogenIII in the cytosol. S-adenosyl-L-methionine:uroporphyrinogen-III C-methyltransferase (EC 2.1.1.107), no gene assigned.
Subsystem: adenosylcobalamin biosynthesis II (aerobic)

- S-Adenosyl-L-methionine + Sarcosine -> S-Adenosyl-homocysteine + H+ + Dimethylglycine in the cytosol. S-adenosyl-L-methionine:sarcosine N-methyltransferase (EC 2.1.1.156, 2.1.1.157), no gene assigned.
Subsystem: glycine betaine biosynthesis IV (from glycine)

- Oxalate + Formyl-CoA <-> Formate + Oxalyl-CoA in the cytosol. formyl-CoA:oxalate CoA-transferase (EC 2.8.3.16), no gene assigned.
Subsystem: oxalate degradation II

- NAD + Tetrahydropteridine -> NADH + H+ + Dihydropteridine in the cytosol. 5,6,7,8-tetrahydropteridine:NADH+ oxidoreductase (EC 1.5.1.34), no gene assigned.
- NADP + Tetrahydropteridine -> NADPH + H+ + Dihydropteridine in the cytosol. 5,6,7,8-tetrahydropteridine:NADPH+ oxidoreductase (EC 1.5.1.34), no gene assigned.
Subsystem: tetrahydropteridine recycling

- ATP + CoA + H+ + Myristic acid -> PPi + AMP + Myristoyl-CoA in the cytosol. fatty-acid--CoA ligase (tetradecanoate) (EC 6.2.1.3), no gene assigned.
Subsystem: long-chain fatty acid activation

- GDP-mannose + Dolichyl phosphate <-> GDP + Dolichyl phosphate D-mannose in the cytosol. GDPmannose:dolichyl-phosphate O-beta-D-mannosyltransferase (EC 2.4.1.83), no gene assigned.
Subsystem: N-Glycan biosynthesis

- S-Ribosylhomocysteine -> Homocysteine + 4-5-dihydroxy-2-3-pentanedione in the cytosol. S-(5-deoxy-D-ribos-5-yl)-L-homocysteine homocysteine-lyase (EC 4.4.1.21), no gene assigned.
Subsystem: S-adenosyl-L-methionine cycle I

- NADPH + H+ + 3-Oxoacyl-CoA -> NADP + (R)-3-Hydroxyacyl-CoA in the cytosol. (3R)-3-Hydroxyacyl-CoA:NADP+ oxidoreductase (EC 1.1.1.36), no gene assigned.
Subsystem: Fatty acid elongation

- Acyl-CoA + 1-Alkyl-sn-glycero-3-phosphate -> CoA + 2-Acyl-1-alkyl-sn-glycero-3-phosphate in the cytosol. Acetyl-CoA:1-alkyl-sn-glycero-3-phosphate 2-O-acetyltransferase (EC 2.3.1.51), no gene assigned.
Subsystem: Ether lipid metabolism

- H2O + GM2 -> N-Acetyl-D-chondrosamine + GM3 in the cytosol. N-Acetyl-D-galactosaminyl-(N-acetylneuraminyl)-D-galactosyl-D- (EC 3.2.1.52), no gene assigned.
Subsystem: Glycosphingolipid biosynthesis - ganglio series

- H2O + ATP + H+ + Ethyne + Reducedferredoxin <-> ADP + Phosphate + Ethylene + Oxidizedferredoxin in the cytosol. rxn06926 (EC 1.18.6.1), no gene assigned.
Subsystem: Chloroalkane and chloroalkene degradation

- 2 ATP + NH3 + H2CO3 -> 2 ADP + Phosphate + H+ + Carbamoylphosphate in the cytosol. rxn07456 (EC 6.3.5.5), no gene assigned.
Subsystem: UREA CYCLE

- H2O + Ala-Ala <-> 2 D-Alanine in the cytosol. D-Ala-D-Ala dipeptidase (EC 3.4.13.22, 3.4.17.14), no gene assigned.
Subsystem: vancomycin resistance I

- H2O + L-Galactose 1-phosphate -> Phosphate + H+ + L-Galactose in the cytosol. rxn07489 (EC 3.1.3.-), no gene assigned.
- H2O + L-Ascorbate 6-phosphate -> 3-keto-L-gulonate-6-phosphate in the cytosol. L-ascorbate 6-phosphate lactonase (EC 3.1.1.-), no gene assigned.
Subsystem: Ascorbate and aldarate metabolism

- NADPH + H+ + 3-Oxostearoyl-CoA -> NADP + 3-Hydroxystearoyl-CoA in the cytosol. rxn07573 (EC 1.1.1.-), no gene assigned.
Subsystem: Biosynthesis of unsaturated fatty acids

- Octanoyl-ACP + Apoprotein -> H+ + ACP + Protein N6-(octanoyl)lysine in the cytosol. octanoyl-[acp]:protein N6-octanoyltransferase (EC 2.3.1.181), no gene assigned.
- 2 S-Adenosyl-L-methionine + 2 S + Protein N6-(octanoyl)lysine -> 2 L-Methionine + 2 5'-Deoxyadenosine + Protein N6-(lipoyl)lysine in the cytosol. protein N6-(octanoyl)lysine:sulfur sulfurtransferase (EC 2.8.1.8), no gene assigned.
Subsystem: Lipoic acid metabolism

- UDP-N-acetylglucosamine + Undecaprenylphosphate <-> UMP + Undecaprenyl diphospho N-acetyl-glucosamine in the cytosol. UDP-N-acetylglucosamine:undecaprenylphosphate N-acetylglucosamine -1-phosphate transferase (EC 2.7.8.33), no gene assigned.
Subsystem: enterobacterial common antigen biosynthesis

- NAD + CoA + 2-Oxoglutarate -> NADH + CO2 + Succinyl-CoA in the cytosol. 2-Oxogluterate dehydrogenase (EC 1.2.4.2, 1.8.1.4, 2.3.1.61), no gene assigned.
Subsystem: superpathway of cytosolic glycolysis (plants), pyruvate dehydrogenase and TCA cycle

- NADH + H+ + (2E)-Hexadecenoyl-[acp] -> NAD + Palmitoyl-ACP in the cytosol. enoyl-[acyl-carrier-protein] reductase (NADH) (n-C16:0) (EC 1.3.1.9), no gene assigned.
- H2O + Palmitoyl-ACP -> H+ + Palmitate + ACP in the cytosol. fatty-acyl-ACP hydrolase (EC 3.1.2.14), no gene assigned.
Subsystem: superpathway of fatty acid biosynthesis II (plant)

- NADPH + H+ + (2E)-Hexadecenoyl-[acp] -> NADP + Palmitoyl-ACP in the cytosol. enoyl-[acyl-carrier-protein] reductase (NADPH) (n-C16:0) (EC 1.3.1.10), no gene assigned.
Subsystem: palmitate biosynthesis I (animals and fungi)

- NADPH + H+ + 2-Aceto-2-hydroxybutanoate -> NADP + 2,3-Dihydroxy-3-methylvalerate in the cytosol. ketol-acid reductoisomerase (2-Acetolactate) (EC 1.1.1.86), no gene assigned.
Subsystem: superpathway of branched chain amino acid biosynthesis

- Acetyl-CoA + Spermidine -> CoA + H+ + N1-Acetylspermidine in the cytosol. Spermidine acetyltransferase (EC 2.3.1.57), no gene assigned.
Subsystem: spermine and spermidine degradation I

- Glycerol-3-phosphate + strcoa -> CoA + 1-octadecanoyl-sn-glycerol 3-phosphate in the cytosol. stearoyl-glycerol-3-phosphate O-acyltransferase (EC 2.3.1.15), no gene assigned.
Subsystem: superpathway of phospholipid biosynthesis I (bacteria)

- H2O + Luteolin 7-O-[beta-D-glucuronosyl-(1->2)-beta-D-glucuronide]-4'-O-beta-D- glucuronide -> Glucuronate + Luteolin 7-O-beta-D-diglucuronide in the cytosol. beta-D-glucuronoside glucuronosohydrolase (EC 3.2.1.31), no gene assigned.
Subsystem: Flavone and flavonol biosynthesis

- NADPH + H+ + 1,5-Anhydro-D-fructose -> NADP + 1,5-Anhydro-D-mannitol in the cytosol. 1,5-anhydro-D-mannitol:NADP+ oxidoreductase (EC 1.1.1.292), no gene assigned.
Subsystem: 1,5-anhydrofructose degradation

- NADPH + H+ + Retinal -> NADP + Retinol in the cytosol. retinol: NADP+ oxidoreductase (EC 1.1.1.-, 1.1.1.300), no gene assigned.
- NADP + 9-cis-Retinol <-> NADPH + H+ + 9-cis-Retinal in the cytosol. rxn11894 (EC 1.1.1.-), no gene assigned.
Subsystem: Retinol metabolism

- H2O + Monoethylglycinexylidide <-> H+ + 2,6-DMA + N-Ethylglycine in the cytosol. Monoethylglycinexylidide amidohydrolase (EC 3.1.1.1), no gene assigned.
Subsystem: Drug metabolism - cytochrome P450

- H2O + O2 + S-Sulfanylglutathione -> GSH + Sulfite in the cytosol. S-sulfanylglutathione:oxygen oxidoreductase (EC 1.13.11.18), no gene assigned.
Subsystem: sulfide oxidation III (persulfide dioxygenase)

- NADP + L-Sorbosonate <-> NADPH + H+ + 2,5-diketo-D-gluconate in the cytosol. 2-dehydro-L-idonate:NADP+ 5-oxidoreductase (EC 1.1.1.274), no gene assigned.
Subsystem: ketogluconate metabolism

- ADP [cytosol] + Phosphate [cytosol] + 4 H+ [extracellularC] -> H2O [cytosol] + ATP [cytosol] + 3 H+ [cytosol]. ATP synthase (four protons for one ATP) (periplasm) (EC 3.6.3.14, 7.1.2.2), no gene assigned.
Subsystem: ATP biosynthesis

- ADP + Phosphate + Isovaleryl-CoA -> ATP + CoA + Isovaleric acid in the cytosol. 4-Methyl-2-oxopentanoate:NAD+ oxidoreductase (EC 1.2.1.25), no gene assigned.
Subsystem: L-leucine degradation I